One subsystem of AGORA2 Anaerostipes nov ERR2221209, a genome-scale metabolic model of Anaerostipes nov ERR2221209, version 2.01: 11 reactions and 11 genes.

reaction | equation | compartment | EC | gene rule | PMID
Amylomaltase (maltotriose) | Maltose + maltotriose → D-glucose + Maltotetraose | cytosol | 2.4.1.25 | ERR2221209.contigs.RAST.CDS.2497 | -
beta-glucosidase (methyl-alpha-D-glucoside) | Water + alpha-Methyl-D-glucoside ⇌ D-glucose + methanol | cytosol | 3.2.1.21 | ERR2221209.contigs.RAST.CDS.3447 or ERR2221209.contigs.RAST.CDS.3597 | -
beta-glucosidase | Water + beta-Methylglucoside ⇌ D-glucose + methanol | cytosol | 3.2.1.21 | ERR2221209.contigs.RAST.CDS.3597 or ERR2221209.contigs.RAST.CDS.3447 | -
Amylomaltase (maltotetraose) | Maltose + Maltotetraose → D-glucose + maltopentaose | cytosol | 2.4.1.25 | ERR2221209.contigs.RAST.CDS.2497 | -
Amylomaltase (maltopentaose) | Maltose + maltopentaose → D-glucose + Maltohexaose | cytosol | 2.4.1.25 | ERR2221209.contigs.RAST.CDS.2497 | -
Amylomaltase (maltohexaose) | Maltose + Maltohexaose → D-glucose + maltoheptaose | cytosol | 2.4.1.25 | ERR2221209.contigs.RAST.CDS.2497 | -
1,4-beta-D-Glucan glucohydrolase | cellobiose + Water → 2 D-glucose | cytosol | 3.2.1.21 | ERR2221209.contigs.RAST.CDS.3597 or ERR2221209.contigs.RAST.CDS.3447 | -
beta-fructofuranosidase | Water + Sucrose 6-phosphate → D-Fructose + D-Glucose 6-phosphate | cytosol | 3.2.1.26 | ERR2221209.contigs.RAST.CDS.3250 or ERR2221209.contigs.RAST.CDS.3274 or ERR2221209.contigs.RAST.CDS.2034 | -
glycogen synthase (ADPGlc) | ADP alpha-D-glucoside(2-) → ADP + Glycogen + proton | cytosol | 2.4.1.21 | ERR2221209.contigs.RAST.CDS.3098 | -
glycogen phosphorylase | Glycogen + hydrogenphosphate → D-Glucose 1-phosphate | cytosol | - | ERR2221209.contigs.RAST.CDS.3097 | -
maltose-6-phosphate hydrolase | Water + Maltose 6-phosphate → D-Glucose 6-phosphate + D-glucose | cytosol | 3.2.1.122 | ERR2221209.contigs.RAST.CDS.836 or ERR2221209.contigs.RAST.CDS.57 or ERR2221209.contigs.RAST.CDS.134 | -

Genes: ERR2221209.contigs.RAST.CDS.2497, ERR2221209.contigs.RAST.CDS.3597, ERR2221209.contigs.RAST.CDS.3447, ERR2221209.contigs.RAST.CDS.3250, ERR2221209.contigs.RAST.CDS.3274, ERR2221209.contigs.RAST.CDS.2034, ERR2221209.contigs.RAST.CDS.3097, ERR2221209.contigs.RAST.CDS.3098, ERR2221209.contigs.RAST.CDS.836, ERR2221209.contigs.RAST.CDS.57, ERR2221209.contigs.RAST.CDS.134

Subsystem: Starch and sucrose metabolism